output_orthofinder_from_sf301 (PaulineGHG/aucomana): L-arginine biosynthesis IV (archaebacteria)
Organism: an organism or community that the file does not name
5 reactions and 5 genes.

reaction | equation | compartment | EC | gene rule | PMID
CARBPSYN-RXN: carbamoyl-phosphate synthase large subunit | 2 ATP + hydrogencarbonate + L-glutamine + H2O → L-glutamate + carbamoyl phosphate + 2 ADP + phosphate + 2 H+ | cytosol | - | EcHS_A0036 | -
ORNCARBAMTRANSFER-RXN: ornithine carbamoyltransferase 1 | L-ornithine + carbamoyl phosphate ⇌ H+ + L-citrulline + phosphate | cytosol | - | EcHS_A4510 | -
ARGSUCCINSYN-RXN: argininosuccinate synthetase | L-aspartate + ATP + L-citrulline → H+ + L-arginino-succinate + diphosphate + AMP | cytosol | - | EcHS_A3364 | -
ARGSUCCINLYA-RXN: argininosuccinate lyase | L-arginino-succinate ⇌ fumarate + L-arginine | cytosol | - | EcHS_A4194 | -
RXN-15005: acetylglutamate kinase | ATP + an [amino-group carrier protein]-C-terminal-γ-(L-glutamyl)-L-glutamate → ADP + an [amino-group carrier protein]-C-terminal-γ-(5-phospho-L-glutamyl)-L-glutamate | cytosol | - | EcHS_A4193 | -

Genes: EcHS_A4194, EcHS_A3364, EcHS_A0036, EcHS_A4510, EcHS_A4193